I49 (AGStecher/OMM12-Resource): erythritol biosynthesis II
Organism: Limosilactobacillus reuteri
4 reactions and 7 genes.

1. Ethanol:NADP+ oxidoreductase, EC 1.1.1.2
   NADP + Ethanol <-> H+ + NADPH + Acetaldehyde  (cytosol)
   Genes: QQR14039_1 or QQR15284_1

2. Glycerol:NADP+ oxidoreductase, EC 1.1.1.2
   NADP + Glycerol <-> H+ + NADPH + D-Glyceraldehyde  (cytosol)
   Genes: QQR13880_1 or QQR13989_1 or QQR14039_1 or QQR14394_1 or QQR15113_1 or QQR15284_1 or QQR15514_1

3. indole-3-ethanol:NADP+ oxidoreductase, EC 1.1.1.2
   NADP + Tryptophol <-> H+ + NADPH + Indoleacetaldehyde  (cytosol)
   Genes: QQR14039_1 or QQR15284_1

4. 6-Hydroxyhexanoate:NADP+ oxidoreductase, EC 1.1.1.2
   NADP + 6-Hydroxyhexanoate <-> H+ + NADPH + 6-Oxohexanoate  (cytosol)
   Genes: QQR14039_1 or QQR15284_1

Genes: QQR14039_1, QQR15284_1, QQR13880_1, QQR13989_1, QQR14394_1, QQR15113_1, QQR15514_1